Organism: Saccharomyces cerevisiae S288C
Source: YMDB

Proteins
Probable 1-acyl-sn-glycerol-3-phosphate acyltransferase (SLC1, YDL052C, P33333); Glycerol-3-phosphate O-acyltransferase 1 (GPT1, YBL011W, P32784); Glycerol-3-phosphate O-acyltransferase 2 (GPT2, YKR067W, P36148); Lysophospholipid acyltransferase (ALE1, YOR175C, Q08548); CDP-diacylglycerol--glycerol-3-phosphate 3-phosphatidyltransferase (PGS1, YCL004W, P25578); Phosphatidate cytidylyltransferase (CDS1, YBR029C, P38221); Cardiolipin synthase (CRD1, YDL142C, Q07560); Lipase 5 (TGL5, YOR081C, Q12043); Lipase 4 (TGL4, YKR089C, P36165); Phosphatidylglycerophosphatase GEP4, mitochondrial (GEP4, YHR100C, P38812); Taz1p (N1NWI7); Cld1p (N1P9W4); Mitochondrial distribution and morphology protein 35 (MDM35, YKL053C-A, O60200); Mitochondrial distribution and morphology protein 10 (MDM10, YAL010C, P18409); Maintenance of mitochondrial morphology protein 1 (MMM1, YLL006W, P41800); Mitochondrial distribution and morphology protein 34 (MDM34, YGL219C, P53083); Phosphatidate cytidylyltransferase, mitochondrial (TAM41, YGR046W, P53230); Protein UPS1, mitochondrial (UPS1, YLR193C, Q05776); Lysophosphatidic acid:oleoyl-CoA acyltransferase 1 (LOA1, YPR139C, Q06508); Mitochondrial distribution and morphology protein 12 (MDM12, YOL009C, Q92328)

Metabolites
Coenzyme A; Glycerol 3-phosphate; Pyrophosphate; LPA(16:0/0:0); Cytidine triphosphate; Palmityl-CoA; Dihydroxyacetone phosphate; Cytidine monophosphate; NADPH; NADP; hexadec-2-enoyl-CoA; palmitoyl-CoA; hydron; water; phosphate; PA(16:0/16:1(9Z)); CL(14:1(11Z)/16:1(11Z)/18:1(9Z)/24:1(11Z)); 1-MLCL(0:0/16:0/16:0/16:0); 2-MLCL(16:0/16:0/16:0/0:0); CDP-DG(14:1(11Z)/16:1(11Z)); CDP-DG(18:1(9Z)/24:1(11Z)); PA(14:1(11Z)/16:1(11Z)); PGP(14:1(11Z)/16:1(11Z)); PG(14:1(11Z)/16:1(11Z)); Glycerone phosphate

Reactions of these enzymes among the pathway's metabolites
1. PA(14:1(11Z)/16:1(11Z)) + Hydrogen Ion + Cytidine triphosphate => Pyrophosphate + CDP-DG(14:1(11Z)/16:1(11Z)); enzyme: Phosphatidate cytidylyltransferase (CDS1), Phosphatidate cytidylyltransferase, mitochondrial (TAM41)
2. CDP-DG(14:1(11Z)/16:1(11Z)) + Glycerol 3-phosphate => PGP(14:1(11Z)/16:1(11Z)) + Hydrogen Ion + Cytidine monophosphate; enzyme: CDP-diacylglycerol--glycerol-3-phosphate 3-phosphatidyltransferase (PGS1)
3. PGP(14:1(11Z)/16:1(11Z)) + Water => Phosphate + PG(14:1(11Z)/16:1(11Z)); enzyme: Phosphatidylglycerophosphatase GEP4, mitochondrial (GEP4)
4. PG(14:1(11Z)/16:1(11Z)) + CDP-DG(18:1(9Z)/24:1(11Z)) => Cytidine monophosphate + Hydrogen Ion + CL(14:1(11Z)/16:1(11Z)/18:1(9Z)/24:1(11Z)); enzyme: Cardiolipin synthase (CRD1)
5. CL(14:1(11Z)/16:1(11Z)/18:1(9Z)/24:1(11Z)) => 1-MLCL(0:0/16:0/16:0/16:0); enzyme: Cld1p (N1P9W4)
6. 2-MLCL(16:0/16:0/16:0/0:0) => CL(14:1(11Z)/16:1(11Z)/18:1(9Z)/24:1(11Z)); enzyme: Taz1p (N1NWI7)

Pathway: Cardiolipin Biosynthesis CL(14:1(11Z)/16:1(11Z)/18:1(9Z)/24:1(11Z)) (PW010129)